One subsystem of KBase model GCF_000093025.1, a genome-scale metabolic model of Methylotenera versatilis 301: 3 reactions and 3 genes.
The model file names no subsystems; reactions are grouped by the subsystem or pathway that their identifiers have in BiGG, VMH, KEGG or MetaCyc, so a group may be only a fragment of its pathway.

- ATP + L-Alanine + UDP-MurNAc -> ADP + Phosphate + H+ + UDP-N-acetylmuramoyl-L-alanine in the cytosol. UDP-N-acetylmuramate:L-alanine ligase (ADP-forming) (EC 6.3.2.8), encoded by M301_RS12205. KEGG R03193.
- ATP + D-Glutamate + UDP-N-acetylmuramoyl-L-alanine -> ADP + Phosphate + H+ + UDP-N-acetylmuramoyl-L-alanyl-D-glutamate in the cytosol. UDP-N-acetylmuramoyl-L-alanine:D-glutamate ligase(ADP-forming) (EC 6.3.2.9), encoded by M301_RS12220. KEGG R02783.
- L-Glutamate <-> D-Glutamate in the cytosol. glutamate racemase (EC 5.1.1.3), encoded by M301_RS10870. KEGG R00260.

Genes: M301_RS12205, M301_RS12220, M301_RS10870

Subsystem: D-Glutamine and D-glutamate metabolism